One subsystem of blankName (QuantitativeBiology/ai-hackathon-humangem), a genome-scale metabolic model of Homo sapiens: 16 reactions and 9 genes.

reaction | equation | compartment | EC | gene rule | PMID
lanosterol delta24-reductase | H+ + lanosterol + NADPH -> 24,25-dihydrolanosterol + NADP+ | cytosol | 1.3.1.72 | DHCR24 | -
MAR01536 | 24,25-dihydrolanosterol + H+ + NADPH + O2 -> 4,4-dimethyl-14alpha-hydroxymethyl-5alpha-cholesta-8-en-3beta-ol + H2O + NADP+ | cytosol | 1.14.13.70 | CYP51A1 | -
MAR01538 | 4,4-dimethyl-14alpha-hydroxymethyl-5alpha-cholesta-8-en-3beta-ol + H+ + NADPH + O2 -> 4,4-dimethyl-14alpha-formyl-5alpha-cholesta-8-en-3beta-ol + 2 H2O + NADP+ | cytosol | 1.14.13.70 | CYP51A1 | -
MAR01539 | 4,4-dimethyl-14alpha-formyl-5alpha-cholesta-8-en-3beta-ol + NADPH + O2 -> 4,4-dimethyl-5alpha-cholesta-8,14-dien-3-beta-ol + formate + H2O + NADP+ | cytosol | 1.14.13.70 | CYP51A1 | -
MAR01540 | 4,4-dimethyl-5alpha-cholesta-8,14-dien-3-beta-ol + H+ + NADPH -> 4,4-dimethyl-5alpha-cholesta-8-en-3-beta-ol + NADP+ | cytosol | 1.3.1.70 | LBR or TM7SF2 | 11111101
MAR01543 | 4,4-dimethyl-5alpha-cholesta-8-en-3-beta-ol + H+ + NADPH + O2 -> 4alpha-hydroxymethyl-4beta-methyl-5alpha-cholesta-8-en-3beta-ol + H2O + NADP+ | cytosol | 1.14.13.72 | MSMO1 or FAXDC2 | -
MAR01544 | 4alpha-hydroxymethyl-4beta-methyl-5alpha-cholesta-8-en-3beta-ol + H+ + NADPH + O2 -> 4alpha-formyl-4beta-methyl-5alpha-cholesta-8-en-3beta-ol + 2 H2O + NADP+ | cytosol | 1.14.13.72 | MSMO1 or FAXDC2 | -
MAR01545 | 4alpha-formyl-4beta-methyl-5alpha-cholesta-8-en-3beta-ol + H+ + NADPH + O2 -> 4alpha-carboxy-4beta-methyl-5alpha-cholesta-8-en-3beta-ol + H2O + NADP+ | cytosol | 1.14.13.72 | MSMO1 or FAXDC2 | -
MAR01546 | 4alpha-carboxy-4beta-methyl-5alpha-cholesta-8-en-3beta-ol + NADP+ -> 4alpha-methyl-5alpha-cholesta-8-en-3-one + CO2 + H+ + NADPH | cytosol | 1.1.1.170 | NSDHL | -
MAR01547 | 4alpha-methyl-5alpha-cholesta-8-en-3-one + H+ + NADPH -> 4alpha-methyl-cholesta-8-enol + NADP+ | cytosol | 1.1.1.270 | HSD17B7 | -
MAR01548 | 4alpha-methyl-cholesta-8-enol + H+ + NADPH + O2 -> 4alpha-hydroxymethyl-5alpha-cholesta-8-en-3beta-ol + H2O + NADP+ | cytosol | 1.14.13.72 | MSMO1 or FAXDC2 | -
MAR01549 | 4alpha-hydroxymethyl-5alpha-cholesta-8-en-3beta-ol + H+ + NADPH + O2 -> 4alpha-formyl-5alpha-cholesta-8-en-3beta-ol + 2 H2O + NADP+ | cytosol | 1.14.13.72 | MSMO1 or FAXDC2 | -
MAR01550 | 4alpha-formyl-5alpha-cholesta-8-en-3beta-ol + H+ + NADPH + O2 -> 4alpha-carboxy-5alpha-cholesta-8-en-3beta-ol + H2O + NADP+ | cytosol | 1.14.13.72 | MSMO1 or FAXDC2 | -
MAR01551 | 4alpha-carboxy-5alpha-cholesta-8-en-3beta-ol + NADP+ -> 5alpha-cholesta-8-en-3-one + CO2 + H+ + NADPH | cytosol | 1.1.1.170 | NSDHL | -
MAR01552 | 5alpha-cholesta-8-en-3-one + H+ + NADPH -> cholestenol + NADP+ | cytosol | 1.1.1.270 | HSD17B7 | -
5alpha-Cholest-7-en-3beta-ol delta7-delta8-isomerase | cholestenol -> lathosterol | cytosol | 5.3.3.5 | EBP | 11111101, 12133002, 4475632, 5810070

Genes: DHCR24, CYP51A1, LBR, TM7SF2, MSMO1, FAXDC2, NSDHL, HSD17B7, EBP

Subsystem: Cholesterol biosynthesis 3 (Kandustch-Russell pathway)